28141.1048 (emmamglass/ProbioticsAndWomensHealth): Monoterpenoid biosynthesis
Organism: Cronobacter sakazakii
3 reactions and 1 gene.
The model file names no subsystems; reactions are grouped by the subsystem or pathway that their identifiers have in BiGG, VMH, KEGG or MetaCyc, so a group may be only a fragment of its pathway.

1. (-)-Limonene,NADPH:oxygen oxidoreductase (6-hydroxylating), EC 1.14.13.48
   NADPH + O2 + H+ + Limonene -> (-)-trans-Carveol + H2O + NADP  (cytosol)
   Genes: ag:AAC25032

2. Carveol Dehydrogenase, EC 1.1.1.243
   NADP + (-)-trans-Carveol <-> Carvol + NADPH + H+  (cytosol)
   Genes: ag:AAC25032

3. (-)-Limonene,NADPH:oxygen oxidoreductase (7-hydroxylating), EC 1.14.13.49
   NADPH + O2 + H+ + Limonene -> Perillyl alcohol + H2O + NADP  (cytosol)
   Genes: ag:AAC25032